prolinebiosynthesisIII in an organism or community that the file does not name
Subsystem of PlantCoreMetabolism v2.0.0 (corihart/Thesis_code), a genome-scale metabolic model of an organism or community that the file does not name. It holds 5 reactions.

- L-ORNITHINE + 2-KETOGLUTARATE <=> L-Glutamate + L GLUTAMATE GAMMA SEMIALDEHYDE in the mitochondrion. ORNITHINE-GLU-AMINOTRANSFERASE-RXN:Ornithine--oxo-acid aminotransferase (EC 2.6.1.13), no gene assigned.
- L GLUTAMATE GAMMA SEMIALDEHYDE <=> H+ + H2O + L-DELTA-PYRROLINE_5-CARBOXYLATE in the mitochondrion. SPONTPRO-RXN:NIL, no gene assigned.
- L-GLUTAMATE-GAMMA-SEMIALDEHYDE_c <=> L-DELTA1-PYRROLINE-5-CARBOXYLATE_c + H2O in the cytoplasm. SPONTPRO-RXN:NIL, no gene assigned.
- NADH + H+ + L-DELTA1-PYRROLINE-5-CARBOXYLATE_c => L-Proline + NAD in the cytoplasm. PYRROLINECARBREDUCT-RXN:Pyrroline-5-carboxylate reductase (EC 1.5.1.2), no gene assigned.
- NADPH + H+ + L-DELTA1-PYRROLINE-5-CARBOXYLATE_c => L-Proline + NADP in the cytoplasm. PYRROLINECARBREDUCT-RXN:Pyrroline-5-carboxylate reductase (EC 1.5.1.2), no gene assigned.